# Cardiolipin Biosynthesis CL(a-13:0/15:0/23:0/24:0) (SMP0232114)

Organism: Homo sapiens
Category: Metabolite Pathway / Metabolic

## Summary
Cardiolipin (CL) is an important component of the inner mitochondrial membrane where it constitutes about 20% of the total lipid composition. It is essential for the optimal function of numerous enzymes that are involved in mitochondrial energy metabolism (Wikipedia). Cardiolipin biosynthesis occurs mainly in the mitochondria, but there also exists an alternative synthesis route for CDP-diacylglycerol that takes place in the endoplasmic reticulum. This second route may supplement this pathway. All membrane-localized enzymes are coloured dark green in the image. First, dihydroxyacetone phosphate (or glycerone phosphate) from glycolysis is used by the cytosolic enzyme glycerol-3-phosphate dehydrogenase [NAD(+)] to synthesize sn-glycerol 3-phosphate. Second, the mitochondrial outer membrane enzyme glycerol-3-phosphate acyltransferase esterifies an acyl-group to the sn-1 position of sn-glycerol 3-phosphate to form 1-acyl-sn-glycerol 3-phosphate (lysophosphatidic acid or LPA). Third, the enzyme 1-acyl-sn-glycerol-3-phosphate acyltransferase converts LPA into phosphatidic acid (PA or 1,2-diacyl-sn-glycerol 3-phosphate) by esterifying an acyl-group to the sn-2 position of the glycerol backbone. PA is then transferred to the inner mitochondrial membrane to continue cardiolipin synthesis. Fourth, magnesium-dependent phosphatidate cytidylyltransferase catalyzes the conversion of PA into CDP-diacylglycerol. Fifth, CDP-diacylglycerol--glycerol-3-phosphate 3-phosphatidyltransferase synthesizes phosphatidylglycerophosphate (PGP). Sixth, phosphatidylglycerophosphatase and protein-tyrosine phosphatase dephosphorylates PGP to form phosphatidylglycerol (PG). Last, cardiolipin synthase catalyzes the synthesis of cardiolipin by transferring a phosphatidyl group from a second CDP-diacylglycerol to PG. It requires a divalent metal cation cofactor.

## Reactions among these elements
1. Dihydroxyacetone phosphate + NADH => Glycerol 3-phosphate + NAD; enzyme: Glycerol-3-phosphate dehydrogenase [NAD(+)], cytoplasmic (GPD1)
2. Anteisotridecanoyl-CoA + Glycerol 3-phosphate => Coenzyme A + LysoPA(a-13:0/0:0); enzyme: Glycerol-3-phosphate acyltransferase (GPAM)

## Proteins
Glycerol-3-phosphate dehydrogenase [NAD(+)], cytoplasmic (GPD1, P21695); 1-Acyl-sn-glycerol-3-phosphate acyltransferase epsilon (AGPAT5, Q9NUQ2); Phosphatidate cytidylyltransferase 2 (CDS2, O95674); CDP-diacylglycerol--glycerol-3-phosphate 3-phosphatidyltransferase, mitochondrial (PGS1, Q32NB8); Phosphatidylglycerophosphatase and protein-tyrosine phosphatase 1 (PTPMT1, Q8WUK0); Cardiolipin synthase (CRLS1, Q9UJA2); Glycerol-3-phosphate acyltransferase

## Genes in the diagram
GPAM

## Metabolites
Anteisotridecanoyl-CoA; Coenzyme A; Cytidine monophosphate; Cytidine triphosphate; Dihydroxyacetone phosphate; Glycerol 3-phosphate; Hydrogen Ion; LysoPA(a-13:0/0:0); NAD; NADH; Pentadecanoyl-CoA; PG(16:0/16:0); Phosphate; Pyrophosphate; Water

## References
PMID 16678169, PMID 21173190, PMID 22409430, PMID 16460752, PMID 24549054, PMID 7772607, PMID 14702039, PMID 17974005